Ascorbate and aldarate metabolism - Salmonella enterica subsp. enterica serovar Agona 24249
KEGG pathway sens00053
Organism: Salmonella enterica subsp. enterica serovar Agona 24249 (Prokaryotes > Bacteria > Enterobacteria > Salmonella)
Genes are placed on KEGG's reference pathway by orthology. The organism may not use every step.
Class: Metabolism > Carbohydrate metabolism

Ascorbate degradation, ascorbate => D-xylulose-5P (module M00550, complete in this genome):
(1) Ascorbate => L-Ascorbate 6-phosphate. Protein N(pi)-phospho-L-histidine + Ascorbate <=> Protein histidine + L-Ascorbate 6-phosphate (R07671, EC 2.7.1.194). Catalysed by ascorbate PTS system EIIA or EIIAB component: Q786_11565, Q786_21595; ascorbate PTS system EIIB component: Q786_04280, Q786_11560, Q786_21590; ascorbate PTS system EIIC component: Q786_04275, ulaA (Q786_11555), Q786_21585.
(2) L-Ascorbate 6-phosphate => 3-Dehydro-L-gulonate 6-phosphate. L-Ascorbate 6-phosphate + H2O <=> 3-Dehydro-L-gulonate 6-phosphate (R07677, EC 3.1.1.-). Catalysed by L-ascorbate 6-phosphate lactonase: Q786_21580.
(3) 3-Dehydro-L-gulonate 6-phosphate => L-Xylulose 5-phosphate. 3-Dehydro-L-gulonate 6-phosphate + H+ <=> L-Xylulose 5-phosphate + CO2 (R07125, EC 4.1.1.85). Catalysed by 3-dehydro-L-gulonate-6-phosphate decarboxylase: ulaD (Q786_17955), ulaD (Q786_21600).
(4) L-Xylulose 5-phosphate => L-Ribulose 5-phosphate. L-Ribulose 5-phosphate <=> L-Xylulose 5-phosphate (R03244, EC 5.1.3.22). Catalysed by L-ribulose-5-phosphate 3-epimerase: Q786_17960, Q786_21605.
(5) L-Ribulose 5-phosphate <=> D-Xylulose 5-phosphate (R05850, EC 5.1.3.4). Catalysed by L-ribulose-5-phosphate 4-epimerase: araD (Q786_00505), araD (Q786_17965), araD (Q786_21610).

Further reactions:
* UDP-glucose => UDP-glucuronate. UDP-glucose + H2O + 2 NAD+ <=> UDP-glucuronate + 2 NADH + 2 H+ (R00286, EC 1.1.1.22). Catalysed by UDPglucose 6-dehydrogenase: Q786_10270.
* D-Glucarate <=> 5-Dehydro-4-deoxy-D-glucarate. D-Glucarate <=> 5-Dehydro-4-deoxy-D-glucarate + H2O (R02752, EC 4.2.1.40). Catalysed by glucarate dehydratase: gudD (Q786_14310).
* 5-Dehydro-4-deoxy-D-glucarate <=> 2-Hydroxy-3-oxopropanoate + Pyruvate. 5-Dehydro-4-deoxy-D-glucarate <=> Pyruvate + 2-Hydroxy-3-oxopropanoate (R02754, EC 4.1.2.20). Catalysed by 2-dehydro-3-deoxyglucarate aldolase: Q786_15850.
* 2-Hydroxy-3-oxopropanoate + Pyruvate <=> 2-Dehydro-3-deoxy-D-glucarate (R03277, EC 4.1.2.20). Catalysed by 2-dehydro-3-deoxyglucarate aldolase: Q786_15850.
* D-Glucarate <=> 2-Dehydro-3-deoxy-D-glucarate. D-Glucarate <=> 2-Dehydro-3-deoxy-D-glucarate + H2O (R08056, EC 4.2.1.40). Catalysed by glucarate dehydratase: gudD.
* 3-Dehydro-L-gulonate <=> (4R,5S)-4,5,6-Trihydroxy-2,3-dioxohexanoate. 3-Dehydro-L-gulonate + NAD+ <=> (4R,5S)-4,5,6-Trihydroxy-2,3-dioxohexanoate + NADH + H+ (R02637, EC 1.1.1.130). Catalysed by 3-dehydro-L-gulonate 2-dehydrogenase: Q786_17920.
* 3-Dehydro-L-gulonate <=> (4R,5S)-4,5,6-Trihydroxy-2,3-dioxohexanoate. 3-Dehydro-L-gulonate + NADP+ <=> (4R,5S)-4,5,6-Trihydroxy-2,3-dioxohexanoate + NADPH + H+ (R02639, EC 1.1.1.130). Catalysed by 3-dehydro-L-gulonate 2-dehydrogenase: Q786_17920.
* D-Galactarate <=> 5-Dehydro-4-deoxy-D-glucarate. D-Galactarate <=> 5-Dehydro-4-deoxy-D-glucarate + H2O (R05608, EC 4.2.1.42). Catalysed by galactarate dehydratase: garD (Q786_15855); L-talarate/galactarate dehydratase: Q786_18075.
* 3-Dehydro-L-gulonate => 3-Dehydro-L-gulonate 6-phosphate. 3-Dehydro-L-gulonate + ATP <=> 3-Dehydro-L-gulonate 6-phosphate + ADP (R07127, EC 2.7.1.53). Catalysed by L-xylulokinase: Q786_17950.

Modules complete in this genome:
* Ascorbate degradation, ascorbate => D-xylulose-5P (M00550)
